Pentose and glucuronate interconversions in Latilactobacillus curvatus
Subsystem of Lactobacillus curvatus strain FBA2 (Tjmoutinho/Lactobacillus), a genome-scale metabolic model of Latilactobacillus curvatus. It holds 9 reactions and 10 genes.
The model file names no subsystems; reactions are grouped by the subsystem or pathway that their identifiers have in BiGG, VMH, KEGG or MetaCyc, so a group may be only a fragment of its pathway.

- L-ribulose-5-phosphate <=> D-Xylulose5-phosphate in the cytosol. L-ribulose-5-phosphate 4-epimerase (EC 5.1.3.4), encoded by 28038_._19_._peg_._225.
- ATP + D-Ribulose <=> ADP + H+ + D-Ribulose5-phosphate in the cytosol. ATP:D-ribulose 5-phosphotransferase (EC 2.7.1.16, 2.7.1.47), encoded by 28038_._19_._peg_._43.
- Xylose <=> D-Lyxulose in the cytosol. D-xylose aldose-ketose-isomerase (EC 5.3.1.5), encoded by 28038_._19_._peg_._1233.
- UTP + Glucose-1-phosphate <=> PPi + UDP-glucose in the cytosol. UTP:alpha-D-glucose-1-phosphate uridylyltransferase (EC 2.7.7.9), encoded by 28038_._19_._peg_._1545.
- H2O + Digalacturonate <=> 2 D-Galacturonate in the cytosol. rxn05122 (EC 3.2.1.67), encoded by 28038_._19_._peg_._160.
- L-ribulose-5-phosphate <=> L-Xylulose 5-phosphate in the cytosol. L-ribulose-5-phosphate 3-epimerase (EC 5.-.-.-, 5.1.3.1, 5.1.3.22), encoded by 28038_._19_._peg_._801.
- NADP + L-Lyxitol <=> NADPH + H+ + L-Arabinose in the cytosol. L-Arabitol:NADP+ 1-oxidoreductase (EC 1.1.1.21), encoded by 28038_._19_._peg_._304 or 28038_._19_._peg_._77.
- L-Arabinose <=> L-Ribulose in the cytosol. L-Arabinose aldose-ketose-isomerase (EC 5.3.1.4), encoded by 28038_._19_._peg_._1193.
- L-Xylulose 1-phosphate <=> Glycerone-phosphate + Glycolaldehyde in the cytosol. L-xylulose 1-phosphate glycolaldehyde-lyase (glycerone-phosphate-forming) (EC 4.1.2.19), encoded by 28038_._19_._peg_._368.

Genes: 28038_._19_._peg_._225, 28038_._19_._peg_._43, 28038_._19_._peg_._1193, 28038_._19_._peg_._1233, 28038_._19_._peg_._1545, 28038_._19_._peg_._160, 28038_._19_._peg_._801, 28038_._19_._peg_._304, 28038_._19_._peg_._77, 28038_._19_._peg_._368